One subsystem of Lactobacillus johnsonii strain An197 (Tjmoutinho/Lactobacillus), a genome-scale metabolic model of Lactobacillus johnsonii: 5 reactions and 6 genes.
The model file names no subsystems; reactions are grouped by the subsystem or pathway that their identifiers have in BiGG, VMH, KEGG or MetaCyc, so a group may be only a fragment of its pathway.

- Glucose-1-phosphate + TTP <-> PPi + dTDPglucose in the cytosol. dTTP:alpha-D-glucose-1-phosphate thymidylyltransferase (EC 2.7.7.24), encoded by 33959_._305_._peg_._1092.
- dTDPglucose -> H2O + dTDP-4-oxo-6-deoxy-D-glucose in the cytosol. dTDPglucose 4,6-hydro-lyase (EC 4.2.1.46), encoded by 33959_._305_._peg_._1093.
- dTDP-4-oxo-6-deoxy-D-glucose <-> dTDP-4-oxo-L-rhamnose in the cytosol. dTDP-4-dehydro-6-deoxy-D-glucose 3,5-epimerase (EC 5.1.3.13), encoded by 33959_._305_._peg_._1091.
- NADP + dTDP-rhamnose <-> NADPH + H+ + dTDP-4-oxo-L-rhamnose in the cytosol. dTDP-6-deoxy-L-mannose:NADP+ 4-oxidoreductase (EC 1.1.1.133), encoded by 33959_._305_._peg_._1090 or 33959_._305_._peg_._1090.
- ATP + Streptomycin <-> ADP + Streptomycin 6-phosphate in the cytosol. ATP:streptomycin 6-phosphotransferase (EC 2.7.1.72), encoded by 33959_._305_._peg_._1205 or 33959_._305_._peg_._1206.

Subsystem: Streptomycin biosynthesis